One subsystem of 407148.6 (emmamglass/Bacterial_Pathogens_GENRE_Database), a genome-scale metabolic model of Campylobacter jejuni subsp. jejuni 81116: 16 reactions and 12 genes.
The model file names no subsystems; reactions are grouped by the subsystem or pathway that their identifiers have in BiGG, VMH, KEGG or MetaCyc, so a group may be only a fragment of its pathway.
The model names genes by KEGG entries, such as cju:C8J_1056. These are probably homologs, not this organism's own genes.

1. Phsophatidyl-L-serine carboxy-lyase, EC 4.1.1.65
   ps_BS + H+ <-> Phosphatidylethanolamine + CO2  (cytosol)
   Genes: cju:C8J_1056 or cju:C8J_0794 or lwl:FHG68_12300

2. Phosphatidylethanolamine 2-acylhydrolase, EC 3.1.1.4
   H2O + Phosphatidylethanolamine <-> L-2-Lysophosphatidylethanolamine + Carboxylic acid + H+  (cytosol)
   Genes: cju:C8J_1267

3. Phosphatidylserine 1-acylhydrolase, EC 3.1.1.32
   H2O + ps_BS <-> 2-Acyl-sn-glycero-3-phosphoserine + Carboxylic acid + H+  (cytosol)
   Genes: cju:C8J_1267

4. Phosphatidylethanolamine 1-acylhydrolase, EC 3.1.1.32
   H2O + Phosphatidylethanolamine <-> L-1-Lysophosphatidylethanolamine + Carboxylic acid + H+  (cytosol)
   Genes: cju:C8J_1267

5. 2-Acyl-sn-glycero-3-phosphoethanolamine O-acyltransferase, EC 2.3.1.40
   L-1-Lysophosphatidylethanolamine + Acyl-[acyl-carrier protein] <-> Phosphatidylethanolamine + ACP  (cytosol)
   Genes: cju:C8J_0881

6. Glycerophosphodiester phosphodiesterase (Glycerophosphoethanolamine), EC 3.1.4.2, 3.1.4.46
   Glycerophosphoethanolamine + H2O -> Aminoethanol + H+ + Glycerol-3-phosphate  (cytosol)
   Genes: glp:Glo7428_3320

7. 1.1.1.8-RXN, EC 1.1.1.94
   Glycerol-3-phosphate + NAD <-> Glycerone-phosphate + NADH + H+  (cytosol)
   Genes: cju:C8J_1140

8. Glycerol-3-Phosphate Dehydrogenase (Nad(P)+)-(Nadp), EC 1.1.1.94
   NADP + Glycerol-3-phosphate <-> NADPH + H+ + Glycerone-phosphate  (cytosol)
   Genes: cju:C8J_1140

9. CDPdiacylglycerol:sn-glycerol-3-phosphate 3-phosphatidyltransferase, EC 2.7.8.5
   CDP-diacylglycerol + Glycerol-3-phosphate <-> Phosphatidylglycerophosphate + CMP + H+  (cytosol)
   Genes: cje:Cj1067

10. Phosphatidylglycerophosphate phosphohydrolase, EC 3.1.3.27
   H2O + Phosphatidylglycerophosphate <-> Phosphate + Phosphatidylglycerol  (cytosol)
   Genes: cbut:ATN24_00355 or cju:C8J_1511

11. CTP:sn-glycerol-3-phosphate cytidylyltransferase, EC 2.7.7.39
   CTP + Glycerol-3-phosphate <-> CDPglycerol + PPi  (cytosol)
   Genes: pro:HMPREF0669_00257

12. Sn-Glycero-3-Phosphocholine Glycerophosphohydrolase, EC 3.1.4.2, 3.1.4.46
   Glycerophosphocholine + H2O -> Choline + H+ + Glycerol-3-phosphate  (cytosol)
   Genes: glp:Glo7428_3320

13. Phosphatidylcholine 2-acylhydrolase, EC 3.1.1.4
   H2O + Lecithin <-> Fatty acid + H+ + 2-Lysolecithin  (cytosol)
   Genes: cju:C8J_1267

14. Phosphatidylcholine 1-acylhydrolase, EC 3.1.1.32
   H2O + Lecithin <-> 3-Lysolecithin + H+ + Fatty acid  (cytosol)
   Genes: cju:C8J_1267

15. CTP:phosphatidate cytidyltransferase, EC 2.7.7.41
   CTP + 1,2-diacyl-sn-glycerol 3-phosphate <-> PPi + CDP-diacylglycerol  (cytosol)
   Genes: cju:C8J_1263

16. S-Adenosyl-L-Methionine:Phosphatidyl-N-Methylethanolamine N-Methyltransferase, EC 2.1.1.71
   S-Adenosyl-L-methionine + Phosphatidyl-N-methylethanolamine <-> S-Adenosyl-homocysteine + H+ + Phosphatidyl-N-dimethylethanolamine  (cytosol)

Genes: cju:C8J_1140, cju:C8J_1056, cju:C8J_0794, lwl:FHG68_12300, glp:Glo7428_3320, cje:Cj1067, cju:C8J_1267, pro:HMPREF0669_00257, cju:C8J_0881, cbut:ATN24_00355, cju:C8J_1511, cju:C8J_1263

Subsystem: Glycerophospholipid metabolism